Selenoamino acid metabolism in Pseudomonas aeruginosa PAO1
Subsystem of iMO1086 (pauljensen/metdraw), a genome-scale metabolic model of Pseudomonas aeruginosa PAO1. It holds 5 reactions and 6 genes.

1. ATP:thiamin-phosphate phosphotransferase
   Thiamin monophosphate + ATP <-> ADP + Thiamin diphosphate  (cytoplasm)
   Genes: thiL [PA4051]

2. Phenylalanyl-tRNA synthetase
   L-Phenylalanine + tRNA(Phe) + ATP -> Pyrophosphate + L-Phenylalanyl-tRNA(Phe) + AMP  (cytoplasm)
   Genes: pheS [PA2740] and pheT [PA2739]

3. Leucyl-tRNA synthetase
   tRNA(Leu) + ATP + L-Leucine -> L-Leucyl-tRNA(Leu) + Pyrophosphate + AMP  (cytoplasm)
   Genes: leuS [PA3987]

4. Pseudomonas Tetraacyldisaccharide 4'kinase
   Pseudomonas Lipid A Disaccharide + ATP -> ADP + Pseudomonas aeruginosa Lipid A precursor + H+  (cytoplasm)
   Genes: lpxK [PA2981]

5. Butyryl-[acyl-carrier protein]:malonyl-CoA C-acyltransferase(decarboxylating, oxoacyl- and enoyl-reducing and thioester-hydrolysing)
   But-2-enoyl-[acyl-carrier protein] + H+ + NADH -> Butyryl-[acyl-carrier protein] + NAD+  (cytoplasm)
   Genes: fabI [PA1806]

Genes: thiL, pheS, pheT, leuS, lpxK, fabI